Rectum.out.p_ctg.gfa.seq.fa.len.circular.fa.047 (ParkinsonLab/ChickenGIT_modeling): ARGDEGRAD-PWY2
Organism: an organism or community that the file does not name
4 reactions and 3 genes.

- ATP + CO2 + NH3 ⇌ 2 H+ + ADP + Carbamoylphosphate in the cytosol. ATP:carbamate phosphotransferase (EC 2.7.2.2), encoded by Rectum_out_p_ctg_gfa_seq_fa_len_circular_126159_127076.
- ATP + Carbamate ⇌ ADP + Carbamoylphosphate in the cytosol. ATP:carbamate phosphotransferase (EC 2.7.2.2), encoded by Rectum_out_p_ctg_gfa_seq_fa_len_circular_126159_127076.
- Carbamoylphosphate + Ornithine → Phosphate + H+ + Citrulline in the cytosol. Carbamoyl-phosphate:L-ornithine carbamoyltransferase (EC 2.1.3.3), encoded by Rectum_out_p_ctg_gfa_seq_fa_len_circular_125161_126144.
- H2O + L-Arginine → NH3 + Citrulline in the cytosol. L-Arginine iminohydrolase (EC 3.5.3.6), encoded by Rectum_out_p_ctg_gfa_seq_fa_len_circular_123924_125153.